ArabidopsisCoreModel (emilpaulitz/PCM): glutamate synthesis
Organism: an organism or community that the file does not name
4 reactions and 5 genes.

- H2O + L-Glutamine -> L-Glutamate + Ammonia in the cytosol. Glnase_c (EC 3.5.1.2), encoded by PDX2. KEGG R00256.
- H2O + NADP+ + L-Glutamate <-> NADPH + 2-Oxoglutarate + Ammonia in the cytosol. Glu dehydrogenase (EC 1.4.1.4), encoded by At1g51720. KEGG R00248.
- H+ + NADH + 2-Oxoglutarate + Ammonia -> NAD+ + H2O + L-Glutamate in the mitochondrion. Glu dehydrogenase (EC 1.4.1.3), encoded by GDH1 or GDH2 or GSH3. KEGG R00243.
- H+ + 2-Oxoglutarate + Ammonia + NADPH <-> H2O + NADP+ + L-Glutamate in the mitochondrion. Glu dehydrogenase (EC 1.4.1.3), encoded by GDH1 or GDH2 or GSH3. KEGG R00248.